Fructose and mannose metabolism in Acidaminococcus fermentans DSM 20731
Subsystem of . (ModelSEED/MicrobiomeNotebooks), a genome-scale metabolic model of Acidaminococcus fermentans DSM 20731. It holds 3 reactions and 3 genes.
The model file names no subsystems; reactions are grouped by the subsystem or pathway that their identifiers have in BiGG, VMH, KEGG or MetaCyc, so a group may be only a fragment of its pathway.

reaction | equation | compartment | EC | gene rule | PMID
rxn01492_c0: ATP:D-fructose-1-phosphate 6-phosphotransferase | ATP + D-fructose-1-phosphate -> ADP + H+ + D-fructose-1,6-bisphosphate | cytosol | 2.7.1.56 | KEEIED_05335 | -
rxn01870_c0: D-Fructose 1-phosphate D-glyceraldehyde-3-phosphate-lyase | D-fructose-1-phosphate <-> Glycerone-phosphate + D-Glyceraldehyde | cytosol | 4.1.2.13 | KEEIED_05165 | -
rxn01329_c0: D-Mannose 6-phosphate 1,6-phosphomutase | D-mannose-6-phosphate <-> D-Mannose1-phosphate | cytosol | 5.4.2.8 | KEEIED_09960 | -